ec042 (PaulineGHG/aucomana): (5Z)-dodecenoate biosynthesis II
Organism: an organism or community that the file does not name
5 reactions and 10 genes.

1. FabM (5.3.3.14-RXN)
   a (2E)-dec-2-enoyl-[acp] <=> a (3Z)-dec-3-enoyl-[acp]  (cytosol)
   Genes: EC042_1039

2. RXN0-2141
   a (3Z)-dec-3-enoyl-[acp] + a malonyl-[acp] + H+ => a (5Z)-3-oxododec-5-enoyl-[acp] + a soluble [acyl-carrier protein] + CO2  (cytosol)
   Genes: (EC042_1161) or (EC042_2564) or (EC042_1165 and EC042_3754 and EC042_3751)

3. RXN0-2142
   NADPH + H+ + a (5Z)-3-oxododec-5-enoyl-[acp] => NADP+ + a (3R,5Z)-3-hydroxydodec-5-enoyl-[acp]  (cytosol)
   Genes: EC042_1163 and EC042_3753

4. RXN0-2144
   a (3R,5Z)-3-hydroxydodec-5-enoyl-[acp] => H2O + a (2E,5Z)-dodeca-3,5-dienoyl-[acp]  (cytosol)
   Genes: (EC042_1039) or (EC042_0178)

5. RXN0-2145
   a (2E,5Z)-dodeca-3,5-dienoyl-[acp] + NADH + H+ => NAD+ + a (5Z)-dodec-5-enoyl-[acp]  (cytosol)
   Genes: EC042_1414